Pathway: alpha-Linolenic acid metabolism - Glaesserella parasuis ZJ0906
KEGG pathway hpaz00592
Organism: Glaesserella parasuis ZJ0906 (Prokaryotes > Bacteria > other Gammaproteobacteria > Glaesserella)
Derived from the reference map by orthology, which does not show that the pathway is active here.
Class: Metabolism > Lipid metabolism

[Reactions]
* 3-Oxo-OPC8-CoA => OPC6-CoA. OPC6-CoA + Acetyl-CoA <=> CoA + 3-Oxo-OPC8-CoA (R07891, EC 2.3.1.16). Catalysed by acetyl-CoA acyltransferase: K756_05960.
* 3-Oxo-OPC6-CoA => OPC4-CoA. OPC4-CoA + Acetyl-CoA <=> CoA + 3-Oxo-OPC6-CoA (R07895, EC 2.3.1.16). Catalysed by acetyl-CoA acyltransferase: K756_05960.
* 3-Oxo-OPC4-CoA => (+)-7-Isojasmonic acid CoA. (+)-7-Isojasmonic acid CoA + Acetyl-CoA <=> CoA + 3-Oxo-OPC4-CoA (R07899, EC 2.3.1.16). Catalysed by acetyl-CoA acyltransferase: K756_05960.
